Reactions with no subsystem in Chlorobaculum parvum (strain NCIB 8327) (part 3 of 4)
Subsystem of Path2Models BMID000000141912, a genome-scale metabolic model of Chlorobaculum parvum (strain NCIB 8327). It holds 557 reactions and 331 genes.

288. RXN-13836
   a 7-hydroxy-long-chain acyl-[acp]: + a reduced flavodoxin + dioxygen <-> a 7,8-dihydroxy-long-chain acyl-[acp]: + an oxidized flavodoxin + H2O  (intracellular)

289. RXN-13835
   acyl-[acyl-carrier protein] + a reduced flavodoxin + dioxygen <-> a 7-hydroxy-long-chain acyl-[acp]: + an oxidized flavodoxin + H2O  (intracellular)

290. MNXR24366_i
   H2O + dGTP(3-) + an oxidized flavodoxin <-> a reduced flavodoxin + GTP  (intracellular)

291. MNXR24365_i
   H2O + dATP + an oxidized flavodoxin <-> ATP + a reduced flavodoxin  (intracellular)

292. MNXR24363_i
   H2O + dCTP(3-) + an oxidized flavodoxin <-> a reduced flavodoxin + CTP(3-)  (intracellular)

293. MNXR24364_i
   H2O + an oxidized flavodoxin + dUTP(3-) <-> UTP (3-) + a reduced flavodoxin  (intracellular)

294. MNXR14429_i, EC 3.1.3.2, 3.6.1.29, 3.6.1.5
   H(+) + 2 H(+) + UMP(2-) + 2 phosphate <-> UTP (3-) + 2 H2O  (intracellular)

295. MNXR63932_i, EC 2.7.7.41
   H(+) + a 1,2-diacylglycerol-3-phosphate + CTP(3-) <-> diphosphate(3-) + a CDP-2,3,4-saturated-diacylglycerol  (intracellular)
   Genes: MetaCyc_GH95_259_MONOMER or MetaCyc_GH95_493_MONOMER or MetaCyc_GH95_1846_MONOMER

296. Deoxynucleoside triphosphate:DNA deoxynucleotidyltransferase, EC 2.7.7.31, 2.7.7.49, 2.7.7.7
   2'-deoxyribonucleoside triphosphate + DNA <-> diphosphate(3-) + DNA  (intracellular)
   Genes: MetaCyc_GH95_6_MONOMER or MetaCyc_GH95_280_MONOMER or MetaCyc_GH95_1003_MONOMER or MetaCyc_GH95_2_MONOMER or MetaCyc_GH95_538_MONOMER or MetaCyc_GH95_899_MONOMER or MetaCyc_GH95_1240_MONOMER or MetaCyc_GH95_1381_MONOMER or MetaCyc_GH95_1575_MONOMER

297. MNXR61655_i, EC 3.1.26.4
   H2O + a RNA-DNA hybrid <-> DNA + a nucleoside monophosphate  (intracellular)
   Genes: MetaCyc_GH95_16_MONOMER or MetaCyc_GH95_589_MONOMER

298. MNXR36946_i, EC 3.6.1.19
   H2O + ribonucleoside triphosphate <-> H(+) + diphosphate(3-) + a nucleoside monophosphate  (intracellular)
   Genes: MetaCyc_GH95_2010_MONOMER

299. MNXR36848_i, EC 3.1.13.1
   a nucleoside monophosphate <-> RNase II degradation substrate mRNA  (intracellular)
   Genes: MetaCyc_GH95_730_MONOMER or MetaCyc_GH95_1427_MONOMER

300. MNXR37998_i, EC 3.1.13.1
   a tRNA precursor with a 5' extension and a long 3' trailer <-> a tRNA precursor with a 5' extension and a short 3' extension + a nucleoside monophosphate  (intracellular)
   Genes: MetaCyc_GH95_730_MONOMER or MetaCyc_GH95_1427_MONOMER

301. MNXR19665_i, EC 3.1.26.5
   a tRNA precursor with a 5' extension and a short 3' extension <-> a single-stranded RNA + a tRNA precursor with a short 3' extension  (intracellular)
   Genes: MetaCyc_GH95_2141_MONOMER

302. MNXR24308_i, EC 3.1.26.5
   a tRNA precursor with a 5' extension <-> a single-stranded RNA + an uncharged tRNA  (intracellular)
   Genes: MetaCyc_GH95_2141_MONOMER

303. MNXR19663_i, EC 3.1.26.3
   RNase III mRNA processing substrate <-> RNase III processing product mRNA + 2 a single-stranded RNA  (intracellular)
   Genes: MetaCyc_GH95_133_MONOMER

304. MNXR38002_i, EC 3.1.13.5
   a tRNA precursor with a short 3' extension <-> an uncharged tRNA + a nucleoside monophosphate  (intracellular)

305. MNXR38000_i, EC 2.7.7.56
   ribonucleoside diphosphate + an uncharged tRNA <-> a tRNA precursor with a short 3' extension + phosphate  (intracellular)

306. MNXR38004_i, EC 3.1.13.1
   a nucleoside monophosphate <-> mutated tRNA  (intracellular)
   Genes: MetaCyc_GH95_730_MONOMER or MetaCyc_GH95_1427_MONOMER

307. MNXR37944_i, EC 3.1.13.1
   a tRNA precursor with a 5' extension and a long 3' trailer <-> a tRNA precursor with a 5' extension + a nucleoside monophosphate  (intracellular)
   Genes: MetaCyc_GH95_730_MONOMER or MetaCyc_GH95_1427_MONOMER

308. MNXR37999_i, EC 2.7.7.56
   ribonucleoside diphosphate + a tRNA precursor with a 5' extension <-> a tRNA precursor with a 5' extension and a short 3' extension + phosphate  (intracellular)

309. MNXR24313_i, EC 3.1.26.12
   a polycistronic tRNA precursor <-> a tRNA precursor with a 5' extension and a short 3' extension + a polycistronic tRNA precursor  (intracellular)

310. MNXR38001_i, EC 3.1.13.5
   a tRNA precursor with a 5' extension and a short 3' extension <-> a tRNA precursor with a 5' extension + a nucleoside monophosphate  (intracellular)

311. MNXR36846_i, EC 3.1.11.2
   DNA <-> DNA + a nucleoside monophosphate  (intracellular)
   Genes: MetaCyc_GH95_115_MONOMER

312. MNXR37948_i, EC 3.1.11.-
   DNA <-> a nucleoside monophosphate  (intracellular)
   Genes: MetaCyc_GH95_6_MONOMER

313. 5'-ribonucleotide phosphohydrolase, EC 3.1.3.31, 3.1.3.5
   H2O + a nucleoside monophosphate <-> ribonucleoside + phosphate  (intracellular)
   Genes: MetaCyc_GH95_416_MONOMER

314. MNXR61637_i, EC 3.1.11.6
   H2O + single-stranded DNA <-> a single-stranded oligodeoxyribonucleotide + a nucleoside monophosphate  (intracellular)
   Genes: MetaCyc_GH95_162_MONOMER or MetaCyc_GH95_388_MONOMER

315. MNXR61738_i, EC 3.2.2.21
   DNA + an alkylated nucleobase <-> an alkylated DNA + H2O  (intracellular)
   Genes: MetaCyc_GH95_364_MONOMER

316. MNXR24306_i, EC 3.1.26.12
   a polycistronic tRNA precursor <-> a polycistronic tRNA precursor + a tRNA precursor with a 5' extension and a long 3' trailer  (intracellular)

317. MNXR63860_i, EC 2.7.7.77
   H(+) + MoO2-molybdopterin cofactor + GTP <-> diphosphate(3-) + Mo(VI)-molybdopterin guanine dinucleotide  (intracellular)
   Genes: MetaCyc_GH95_1387_MONOMER

318. MNXR63502_i, EC 2.7.7.75
   H(+) + ATP + molybdopterin(3-) <-> diphosphate(3-) + adenylyl-molybdopterin  (intracellular)
   Genes: MetaCyc_GH95_1385_MONOMER

319. adenylyl-molybdopterin:molybdate molybdate transferase (AMP-forming), EC 2.10.1.1
   H(+) + molybdic acid + adenylyl-molybdopterin <-> 3 H(+) + AMP + H2O + MoO2-molybdopterin cofactor  (intracellular)
   Genes: MetaCyc_GH95_1386_MONOMER

320. MNXR14612_i, EC 2.7.7.48, 2.7.7.6
   diphosphate(3-) + RNA <-> RNA + ribonucleoside triphosphate  (intracellular)
   Genes: MetaCyc_GH95_213_MONOMER or MetaCyc_GH95_1930_MONOMER or MetaCyc_GH95_1931_MONOMER

321. MNXR17217_i, EC 2.7.7.56, 2.7.7.8
   RNA + ribonucleoside diphosphate <-> RNA + phosphate  (intracellular)
   Genes: MetaCyc_GH95_555_MONOMER

322. ATP:nucleoside-diphosphate phosphotransferase, EC 2.7.4.6
   H(+) + ATP + ribonucleoside diphosphate <-> ribonucleoside triphosphate + ADP  (intracellular)
   Genes: MetaCyc_GH95_250_MONOMER

323. MNXR62071_i, EC 2.7.7.19
   ATP + messenger RNA <-> diphosphate(3-) + messenger RNA  (intracellular)
   Genes: MetaCyc_GH95_1253_MONOMER

324. MNXR21418_i, EC 2.7.7.80
   a carboxy-adenylated small subunit of molybdopterin synthase + diphosphate(3-) <-> a small subunit of molybdopterin synthase + ATP  (intracellular)

325. MNXR63500_i, EC 2.8.1.12
   2 a small subunit of molybdopterin synthase + molybdopterin(3-) <-> 2 a thiocarboxylated small subunit of molybdopterin synthase + precursor Z + H2O  (intracellular)

326. MNXR22178_i, EC 2.8.1.11
   a carboxy-adenylated small subunit of molybdopterin synthase + an [L-cysteine desulfurase]-S-sulfanyl-L-cysteine <-> a thiocarboxylated small subunit of molybdopterin synthase + AMP + an L-cysteine desulfurase  (intracellular)

327. MNXR24160_i, EC 2.8.1.7
   L-cysteine zwitterion + an L-cysteine desulfurase <-> L-alanine zwitterion + an [L-cysteine desulfurase]-S-sulfanyl-L-cysteine  (intracellular)

328. MNXR22265_i
   AMP + an L-cysteine desulfurase + a thiocarboxy-adenylated-[ThiS-Protein] <-> an [L-cysteine desulfurase]-S-sulfanyl-L-cysteine + a carboxy-adenylated-[ThiS sulfur-carrier protein]  (intracellular)

329. MNXR24016_i
   a ThiI sulfur-carrier protein + AMP + a thiocarboxy-adenylated-[ThiS-Protein] <-> a [ThiI sulfur-carrier protein]-S-sulfanylcysteine + a carboxy-adenylated-[ThiS sulfur-carrier protein]  (intracellular)

330. MNXR49832_i, EC 2.8.1.7
   L-cysteine zwitterion + a [ThiI sulfur-carrier protein]-L-cysteine <-> a [ThiI sulfur-carrier protein]-S-sulfanylcysteine + L-alanine zwitterion  (intracellular)
   Genes: MetaCyc_GH95_255_MONOMER

331. MNXR37414_i, EC 2.3.1.47
   H(+) + a pimelyl-[acp] + L-alanine zwitterion <-> 8-amino-7-oxononanoic acid zwitterion + CO(2) + holo-[acyl-carrier protein]  (intracellular)
   Genes: MetaCyc_GH95_278_MONOMER or MetaCyc_GH95_2067_MONOMER

332. MNXR38007_i, EC 2.3.1.51
   1-palmitoyl-sn-glycerol 3-phosphate + a palmitoyl-[acp] <-> dipalmitoyl phosphatidate + holo-[acyl-carrier protein]  (intracellular)
   Genes: MetaCyc_GH95_1965_MONOMER

333. MNXR37887_i, EC 3.1.2.14
   H2O + a palmitoyl-[acp] <-> H(+) + palmitate + holo-[acyl-carrier protein]  (intracellular)

334. MNXR63775_i, EC 3.1.2.14
   H2O + a stearoyl-[acp] <-> H(+) + stearate + holo-[acyl-carrier protein]  (intracellular)

335. MNXR36778_i, EC 2.3.1.179
   a 3-oxo-cis-vaccenoyl-[acp] + CO(2) + holo-[acyl-carrier protein] <-> a palmitoleoyl-[acp] + a malonyl-[acp]  (intracellular)

336. MNXR62231_i
   2-Hydroxymuconate semialdehyde + CO(2) <-> H(+) + H(+) + 2-hydroxy-5-carboxymuconate-6-semialdehyde  (intracellular)

337. MNXR21085_i
   H(+) + 2-hydroxy-5-carboxymuconate-6-semialdehyde <-> 3,4-dihydroxybenzoate + dioxygen  (intracellular)

338. MNXR19333_i, EC 1.13.12.16
   nitroethane + dioxygen <-> nitrite + acetaldehyde + MNXM9214_i  (intracellular)
   Genes: MetaCyc_GH95_1537_MONOMER

339. MNXR9226_i, EC 3.7.1.12
   H2O + cobalt-precorrin-5A <-> H(+) + cobalt-precorrin-5B + acetaldehyde  (intracellular)
   Genes: MetaCyc_GH95_1517_MONOMER

340. MNXR9218_i, EC 2.1.1.195
   2 H(+) + S-adenosyl-L-homocysteine + cobalt-precorrin-6A <-> S-adenosyl-L-methionine + cobalt-precorrin-5B  (intracellular)
   Genes: MetaCyc_GH95_1516_MONOMER

341. MNXR37815_i, EC 2.1.1.151
   H(+) + S-adenosyl-L-homocysteine + cobalt-precorrin-3 <-> S-adenosyl-L-methionine + cobalt-precorrin-2  (intracellular)
   Genes: MetaCyc_GH95_1520_MONOMER

342. MNXR49698_i, EC 2.1.1.-
   S-adenosyl-L-homocysteine + a methylated methyl acceptor <-> S-adenosyl-L-methionine + a demethylated methyl acceptor  (intracellular)

343. S-adenosyl-L-methionine:fluoride adenosyltransferase, EC 2.5.1.63
   5'-deoxy-5'-fluoroadenosine + L-methionine zwitterion <-> S-adenosyl-L-methionine + fluoride  (intracellular)
   Genes: MetaCyc_GH95_423_MONOMER

344. S-Adenosyl-L-methionine:unsaturated-phospholipid methyltransferase (cyclizing), EC 2.1.1.79
   H(+) + S-adenosyl-L-homocysteine + a phospholipid cyclopropane fatty acid <-> a phospholipid olefinic fatty acid + S-adenosyl-L-methionine  (intracellular)
   Genes: MetaCyc_GH95_270_MONOMER or MetaCyc_GH95_1273_MONOMER

345. MNXR19361_i, EC 2.1.1.77
   H(+) + S-adenosyl-L-homocysteine + a protein L-β-isoaspartate α-methyl ester <-> S-adenosyl-L-methionine + a [protein]-L-β-isoaspartate  (intracellular)
   Genes: MetaCyc_GH95_1878_MONOMER

346. fluoroacetaldehyde:L-threonine aldehydetransferase, EC 2.2.1.8
   4-fluoro-L-threonine zwitterion + acetaldehyde <-> L-threonine zwitterion + fluoroacetaldehyde  (intracellular)

347. fluoroacetaldehyde:NAD+ oxidoreductase, EC 1.2.1.69
   H2O + fluoroacetaldehyde + NAD(+) <-> 2 H(+) + NADH(2-) + fluoroacetate  (intracellular)

348. MNXR22917_i, EC 1.8.1.4
   H(+) + NADH(2-) + a [2-oxoglutarate dehydrogenase E2 protein] N6-lipoyl-L-lysine <-> a [2-oxoglutarate dehydrogenase E2 protein] N6-dihydrolipoyl-L-lysine + NAD(+)  (intracellular)
   Genes: MetaCyc_GH95_750_MONOMER

349. MNXR63852_i, EC 2.3.1.61
   H(+) + a [2-oxoglutarate dehydrogenase E2 protein] N6-dihydrolipoyl-L-lysine + succinyl-CoA <-> CoA + a [2-oxoglutarate dehydrogenase E2 protein] N6-S-succinyldihydrolipoyl-L-lysine  (intracellular)

350. MNXR19607_i, EC 1.2.4.2
   2 H(+) + a [2-oxoglutarate dehydrogenase E2 protein] N6-lipoyl-L-lysine + 2-oxoglutarate <-> a [2-oxoglutarate dehydrogenase E2 protein] N6-S-succinyldihydrolipoyl-L-lysine + CO(2)  (intracellular)
   Genes: MetaCyc_GH95_378_MONOMER

351. R03758, EC 1.1.1.103
   2 H(+) + L-2-amino-3-oxobutanoate <-> ammonioacetone + CO(2)  (intracellular)

352. MNXR20389_i, EC 1.4.4.2
   glycine + a [glycine-cleavage complex H protein] N6-lipoyl-L-lysine <-> a [glycine-cleavage complex H protein] N6-aminomethyldihydrolipoyl-L-lysine + CO(2)  (intracellular)
   Genes: MetaCyc_GH95_433_MONOMER or MetaCyc_GH95_128_MONOMER or MetaCyc_GH95_578_MONOMER

353. MNXR20390_i, EC 2.1.2.10
   a [glycine-cleavage complex H protein] N6-aminomethyldihydrolipoyl-L-lysine + (6S)-5,6,7,8-tetrahydrofolate <-> a [glycine-cleavage complex H protein] N6-dihydrolipoyl-L-lysine + NH4(+) + (6R)-5,10-methylenetetrahydrofolate  (intracellular)
   Genes: MetaCyc_GH95_433_MONOMER

354. MNXR23378_i, EC 1.8.1.4
   H(+) + NADH(2-) + a [glycine-cleavage complex H protein] N6-lipoyl-L-lysine <-> a [glycine-cleavage complex H protein] N6-dihydrolipoyl-L-lysine + NAD(+)  (intracellular)
   Genes: MetaCyc_GH95_433_MONOMER or MetaCyc_GH95_750_MONOMER

355. MNXR22918_i, EC 1.8.1.4
   H(+) + NADH(2-) + an [apo BCAA dehydrogenase E2 protein] N6-lipoyl-L-lysine <-> an [apo BCAA dehydrogenase E2 protein] N6-dihydrolipoyl-L-lysine + NAD(+)  (intracellular)
   Genes: MetaCyc_GH95_750_MONOMER

356. MNXR61473_i, EC 1.8.1.4
   H(+) + NADH(2-) + a [lipoyl-carrier protein] N6-lipoyl-L-lysine <-> a [lipoyl-carrier protein] N6-dihydrolipoyl-L-lysine + NAD(+)  (intracellular)
   Genes: MetaCyc_GH95_750_MONOMER

357. Dihydrolipoamide:NAD+ oxidoreductase, EC 1.8.1.4
   H(+) + NADH(2-) + lipoamide <-> (R)-dihydrolipoamide + NAD(+)  (intracellular)
   Genes: MetaCyc_GH95_750_MONOMER

358. MNXR20704_i, EC 1.2.1.3
   H2O + octanal + NAD(+) <-> 2 H(+) + NADH(2-) + octanoate  (intracellular)
   Genes: MetaCyc_GH95_342_MONOMER or MetaCyc_GH95_401_MONOMER

359. MNXR37719_i, EC 1.5.1.-
   5,6,7,8-tetrahydrobiopterin + NAD(+) <-> H(+) + NADH(2-) + 7,8-dihydrobiopterin  (intracellular)

360. MNXR37718_i, EC 4.2.1.96
   4a-hydroxytetrahydrobiopterin <-> H2O + 7,8-dihydrobiopterin  (intracellular)
   Genes: MetaCyc_GH95_1735_MONOMER

361. MNXR26379_i, EC 1.17.1.4
   2 H(+) + NADH(2-) + urate <-> 9H-xanthine + H2O + NAD(+)  (intracellular)

362. MNXR23954_i, EC 1.3.1.9
   H(+) + NADH(2-) + a trans hexadecenoyl-[acp] <-> a palmitoyl-[acp] + NAD(+)  (intracellular)
   Genes: MetaCyc_GH95_1729_MONOMER

363. MNXR23883_i, EC 1.3.1.39
   H(+) + NADPH + a trans hexadecenoyl-[acp] <-> a palmitoyl-[acp] + NADP(+)  (intracellular)

364. MNXR62516_i, EC 1.2.1.-
   H(+) + H(+) + apo-4'-lycopenoate + NADPH <-> apo-4'-lycopenal + H2O + NADP(+)  (intracellular)
   Genes: MetaCyc_GH95_342_MONOMER or MetaCyc_GH95_401_MONOMER

365. RXN-14023
   glycolaldehyde + H(+) + NADPH <-> ethylene glycol + NADP(+)  (intracellular)
   Genes: MetaCyc_GH95_342_MONOMER or MetaCyc_GH95_401_MONOMER

366. MNXR23876_i, EC 1.3.1.39
   H(+) + NADPH + a trans dodec-2-enoyl-[acp] <-> NADP(+) + a dodecanoyl-[acp]  (intracellular)

367. MNXR23952_i, EC 1.3.1.9
   H(+) + NADH(2-) + a trans dodec-2-enoyl-[acp] <-> a dodecanoyl-[acp] + NAD(+)  (intracellular)
   Genes: MetaCyc_GH95_1729_MONOMER

368. MNXR23951_i, EC 1.3.1.9
   H(+) + NADH(2-) + a trans-Δ2-decenoyl-[acp] <-> a decanoyl-[acp] + NAD(+)  (intracellular)
   Genes: MetaCyc_GH95_1729_MONOMER

369. MNXR23872_i, EC 1.3.1.39
   H(+) + NADPH + a trans-Δ2-decenoyl-[acp] <-> NADP(+) + a decanoyl-[acp]  (intracellular)

370. MNXR23866_i, EC 1.3.1.39
   H(+) + NADPH + a trans hex-2-enoyl-[acp] <-> NADP(+) + a hexanoyl-[acp]  (intracellular)

371. MNXR23949_i, EC 1.3.1.9
   H(+) + NADH(2-) + a trans hex-2-enoyl-[acp] <-> a hexanoyl-[acp] + NAD(+)  (intracellular)
   Genes: MetaCyc_GH95_1729_MONOMER

372. MNXR23934_i, EC 1.3.1.9
   H(+) + NADH(2-) + a trans-octadec-2-enoyl-[acp] <-> a stearoyl-[acp] + NAD(+)  (intracellular)
   Genes: MetaCyc_GH95_1729_MONOMER

373. RXN3O-5293
   a stearoyl-[acp] + NADP(+) <-> a trans-octadec-2-enoyl-[acp] + NADPH + H(+)  (intracellular)

374. acyl-[acyl-carrier-protein]:NAD+ oxidoreductase, EC 1.3.1.9
   H(+) + NADH(2-) + a trans-2-enoyl-[acyl-carrier protein] <-> NAD(+) + acyl-[acyl-carrier protein]  (intracellular)
   Genes: MetaCyc_GH95_1729_MONOMER

375. MNXR20330_i, EC 1.3.1.9
   H(+) + NADH(2-) + a trans-2-enoyl-[acyl-carrier protein] <-> a 2,3,4-saturated fatty acyl-[acp] + NAD(+)  (intracellular)

376. MNXR20331_i, EC 1.3.1.10
   H(+) + a trans-2-enoyl-[acyl-carrier protein] + NADPH <-> NADP(+) + a 2,3,4-saturated fatty acyl-[acp]  (intracellular)
   Genes: MetaCyc_GH95_1729_MONOMER

377. RXN-14014
   (4S)-4-hydroxy-2,3,4,5-tetrahydro-(2S)-dipicolinate + NADPH + H(+) <-> (S)-2,3,4,5-tetrahydrodipicolinate(2-) + NADP(+) + H2O  (intracellular)
   Genes: MetaCyc_GH95_367_MONOMER

378. protein-dithiol:NADP+ oxidoreductase, EC 1.8.1.8
   H(+) + [protein]-disulfide + NADPH <-> [protein]-dithiol + NADP(+)  (intracellular)
   Genes: MetaCyc_GH95_1071_MONOMER

379. MNXR64196_i, EC 2.3.1.117
   H2O + (S)-2,3,4,5-tetrahydrodipicolinate(2-) + succinyl-CoA <-> CoA + L-2-succinylamino-6-oxoheptanedioate(3-)  (intracellular)
   Genes: MetaCyc_GH95_18_MONOMER

380. MNXR22349_i
   NADH(2-) + H2O <-> (6R)-6beta-hydroxy-1,4,5,6-tetrahydronicotinamide adenine dinucleotide  (intracellular)

381. MNXR22348_i
   NADH(2-) + H2O <-> (6S)-6beta-hydroxy-1,4,5,6-tetrahydronicotinamide adenine dinucleotide  (intracellular)

382. MNXR37222_i, EC 2.5.1.61
   4 H(+) + H2O + 4 porphobilinogen(1-) <-> 4 H(+) + 4 NH4(+) + hydroxymethylbilane  (intracellular)
   Genes: MetaCyc_GH95_765_MONOMER

383. MNXR32575_i, EC 4.2.1.75
   H2O + uroporphyrinogen III(8-) <-> hydroxymethylbilane  (intracellular)
   Genes: MetaCyc_GH95_764_MONOMER

384. RCH2NH2:oxygen oxidoreductase(deaminating)(flavin-containing), EC 1.4.3.10, 1.4.3.12, 1.4.3.21, 1.4.3.22, 1.4.3.4, 1.4.3.5, 1.4.3.8
   H2O + dioxygen + an alkylamine <-> H(+) + NH4(+) + hydrogen peroxide + aldehyde  (intracellular)
   Genes: MetaCyc_GH95_669_MONOMER or MetaCyc_GH95_830_MONOMER or MetaCyc_GH95_1910_MONOMER

385. MNXR24226_i
   H(+) + NH4(+) <-> NH4(+)  (intracellular)

386. MNXR62931_i, EC 1.4.3.19
   H(+) + 2-iminoacetate + H2O <-> NH4(+) + glyoxylate  (intracellular)

387. MNXR24112_i, EC 1.2.4.1
   H(+) + pyruvate + a [pyruvate dehydrogenase E2 protein] N6-lipoyl-L-lysine <-> CO(2) + a [pyruvate dehydrogenase E2 protein] N6-S-acetyldihydrolipoyl-L-lysine  (intracellular)

388. MNXR62612_i
   Thiamine diphosphate + a [pyruvate dehydrogenase E2 protein] N6-S-acetyldihydrolipoyl-L-lysine <-> a [pyruvate dehydrogenase E2 protein] N6-lipoyl-L-lysine + 2-Hydroxyethyl-ThPP  (intracellular)

389. 2-Acetolactate pyruvate-lyase (carboxylating), EC 2.2.1.6
   pyruvate + 2-Hydroxyethyl-ThPP <-> H(+) + 2-acetyllactate + Thiamine diphosphate  (intracellular)
   Genes: Cpar_0633 or Cpar_0634 or Cpar_1453

390. MNXR57101_i, EC 2.7.6.2
   H(+) + AMP + Thiamine diphosphate <-> ATP + thiamine(1+)  (intracellular)

391. MNXR5047_i, EC 3.1.3.2
   H2O + thiamine(1+) monophosphate(2-) <-> thiamine(1+) + phosphate  (intracellular)
   Genes: MetaCyc_GH95_559_MONOMER

392. 2-Oxoglutarate carboxy-lyase, EC 4.1.1.71
   H(+) + 2-oxoglutarate <-> CO(2) + 4-oxobutanoate  (intracellular)
   Genes: MetaCyc_GH95_378_MONOMER

393. MNXR62640_i, EC 2.5.1.3
   2 H(+) + 2-Methyl-4-amino-5-hydroxymethylpyrimidine diphosphate + 2-(2-carboxy-4-methylthiazol-5-yl)ethyl phosphate <-> diphosphate(3-) + CO(2) + thiamine(1+) monophosphate(2-)  (intracellular)
   Genes: MetaCyc_GH95_1150_MONOMER

394. MNXR63219_i
   H(+) + a 2(R)-hydroperoxy fatty acid <-> CO(2) + H2O + fatty aldehyde  (intracellular)

395. MNXR9544_i, EC 4.1.99.18
   diphosphate(3-) + precursor Z <-> GTP  (intracellular)
   Genes: MetaCyc_GH95_1388_MONOMER

396. CTP:N-acylneuraminate cytidylyltransferase, EC 2.7.7.43
   diphosphate(3-) + CMP-N-acyl-beta-neuraminate <-> N-acylneuraminate + CTP(3-)  (intracellular)
   Genes: MetaCyc_GH95_1130_MONOMER

397. MNXR9881_i, EC 3.6.1.5
   2 H2O + CTP(3-) <-> H(+) + 2 H(+) + CMP + 2 phosphate  (intracellular)

398. MNXR63849_i, EC 2.7.7.43
   H(+) + diphosphate(3-) + CMP-N-acetyl-beta-neuraminate <-> CTP(3-) + N-acetylneuraminate  (intracellular)

399. MNXR62044_i, EC 2.5.1.56
   H2O + N-acetyl-alpha-D-mannosamine + phosphoenolpyruvate <-> phosphate + N-acetylneuraminate  (intracellular)
   Genes: MetaCyc_GH95_884_MONOMER

400. GTP:GTP guanylyltransferase, EC 2.7.7.65
   2 diphosphate(3-) + c-di-GMP(2-) <-> 2 GTP  (intracellular)
   Genes: MetaCyc_GH95_1024_MONOMER

401. MNXR63945_i, EC 3.1.7.2
   H(+) + diphosphate(3-) + GTP <-> H(+) + guanosine 3'-diphosphate 5'-triphosphate + H2O  (intracellular)
   Genes: MetaCyc_GH95_427_MONOMER

402. geranylgeranyl-diphosphate:geranylgeranyl-diphosphate geranylgeranyltransferase, EC 2.5.1.-, 2.5.1.99
   2 Geranylgeranyl diphosphate <-> 2 diphosphate(3-) + all-trans-phytoene  (intracellular)
   Genes: MetaCyc_GH95_805_MONOMER

403. MNXR62927_i, EC 2.5.1.32
   2 trans,trans,cis-Geranylgeranyl diphosphate <-> 2 diphosphate(3-) + 15-cis-phytoene  (intracellular)
   Genes: MetaCyc_GH95_805_MONOMER

404. MNXR63196_i, EC 6.3.4.19
   2 H(+) + diphosphate(3-) + AMP + a [tRNAIle2]-2-lysidine34 <-> a [tRNAIle2]-cytidine34 + ATP + L-lysinium(1+)  (intracellular)
   Genes: MetaCyc_GH95_587_MONOMER

405. MNXR20176_i, EC 6.3.4.15
   a biotinylated [BCCP monomer] + diphosphate(3-) + AMP <-> a [biotin-carboxyl-carrier protein monomer] + ATP + biotin  (intracellular)
   Genes: MetaCyc_GH95_844_MONOMER or MetaCyc_GH95_2069_MONOMER

406. diphosphate phosphohydrolase, EC 3.6.1.1
   H(+) + 2 phosphate <-> diphosphate(3-) + H2O  (intracellular)
   Genes: MetaCyc_GH95_882_MONOMER or MetaCyc_GH95_1290_MONOMER

407. MNXR63935_i, EC 2.5.1.75
   Dimethylallyl diphosphate + polynucleotide <-> diphosphate(3-) + a tRNA containing N6-dimethylallyladenosine  (intracellular)
   Genes: MetaCyc_GH95_1270_MONOMER

408. L-phenylalanine,tetrahydrobiopterin:oxygen oxidoreductase(4-hydroxylating), EC 1.14.16.1
   5,6,7,8-tetrahydrobiopterin + dioxygen + L-phenylalanine <-> 4a-hydroxytetrahydrobiopterin + L-tyrosine zwitterion  (intracellular)

409. MNXR22261_i, EC 1.4.3.19
   H(+) + 2-iminoacetate + hydrogen peroxide <-> glycine + dioxygen  (intracellular)

410. superoxide:superoxide oxidoreductase, EC 1.15.1.1
   2 H(+) + 2 superoxide <-> hydrogen peroxide + dioxygen  (intracellular)
   Genes: MetaCyc_GH95_1183_MONOMER

411. MNXR22215_i
   2 Fe(2+) + 2 dioxygen <-> 2 Fe(3+) + 2 superoxide  (intracellular)

412. MNXR62621_i
   H(+) + Fe(2+) + hydrogen peroxide <-> Fe(3+) + H2O + hydroxyl  (intracellular)

413. MNXR62372_i
   H(+) + 8-oxo-dGTP <-> dGTP(3-) + hydroxyl  (intracellular)

414. MNXR62371_i
   H(+) + 8-oxo-GTP <-> GTP + hydroxyl  (intracellular)

415. glycinamide ribonucleotide transformylase, EC 2.1.2.-
   H(+) + N(2)-formyl-N(1)-(5-phospho-D-ribosyl)glycinamide(2-) + ADP + phosphate <-> ATP + formate + N(1)-(5-phospho-D-ribosyl)glycinamide(1-)  (intracellular)
   Genes: MetaCyc_GH95_1046_MONOMER or MetaCyc_GH95_1759_MONOMER

416. RXN-13805
   hexadecanedioyl-CoA: C37H60N7O19P3S + sn-glycerol 3-phosphate(2-) <-> CoA + 1-C16:0-DCA-2-LPA: C19H35O9P  (intracellular)
   Genes: MetaCyc_GH95_139_MONOMER

417. MNXR63856_i
   sn-glycerol 1-phosphate(2-) + a diacylglycerol prolipoprotein <-> a prolipoprotein + sn-glycerol 3-phosphate(2-)  (intracellular)
   Genes: MetaCyc_GH95_1038_MONOMER

418. 2'-Deoxyribonucleoside diphosphate:oxidized-thioredoxin 2'-oxidoreductase, EC 1.17.4.1
   thioredoxin + ribonucleoside diphosphate <-> thioredoxin disulfide + H2O + 2'-deoxyribonucleoside diphosphate  (intracellular)
   Genes: MetaCyc_GH95_617_MONOMER

419. MNXR63596_i, EC 1.8.4.11
   thioredoxin + a protein-L-methionine-(S)-S-oxide <-> thioredoxin disulfide + H2O + L-methionine zwitterion  (intracellular)
   Genes: MetaCyc_GH95_54_MONOMER or MetaCyc_GH95_1313_MONOMER

420. MNXR61744_i, EC 3.4.11.18
   H2O + a protein with N-terminal methionine <-> L-methionine zwitterion + a peptide  (intracellular)
   Genes: MetaCyc_GH95_207_MONOMER

421. MNXR61742_i, EC 3.4.11.15, 3.4.11.20, 3.4.11.21, 3.4.11.3, 3.4.11.6, 3.4.18.1, 3.4.21.-, 3.4.21.1, 3.4.21.10, 3.4.21.100, 3.4.21.102, 3.4.21.103, 3.4.21.106, 3.4.21.107, 3.4.21.108, 3.4.21.109, 3.4.21.112, 3.4.21.117, 3.4.21.118, 3.4.21.12, 3.4.21.19, 3.4.21.2, 3.4.21.20, 3.4.21.25, 3.4.21.26, 3.4.21.3, 3.4.21.34, 3.4.21.35, 3.4.21.36, 3.4.21.37, 3.4.21.39, 3.4.21.4, 3.4.21.48, 3.4.21.49, 3.4.21.50, 3.4.21.53, 3.4.21.57, 3.4.21.59, 3.4.21.61, 3.4.21.62, 3.4.21.63, 3.4.21.64, 3.4.21.65, 3.4.21.66, 3.4.21.67, 3.4.21.70, 3.4.21.71, 3.4.21.76, 3.4.21.78, 3.4.21.79, 3.4.21.80, 3.4.21.81, 3.4.21.82, 3.4.21.90, 3.4.21.91, 3.4.21.92, 3.4.21.93, 3.4.21.94, 3.4.21.96, 3.4.21.97, 3.4.21.99, 3.4.22.1, 3.4.22.10, 3.4.22.15, 3.4.22.16, 3.4.22.2, 3.4.22.25, 3.4.22.27, 3.4.22.3, 3.4.22.30, 3.4.22.31, 3.4.22.32, 3.4.22.33, 3.4.22.34, 3.4.22.35, 3.4.22.37, 3.4.22.38, 3.4.22.39, 3.4.22.41, 3.4.22.42, 3.4.22.43, 3.4.22.44, 3.4.22.46, 3.4.22.47, 3.4.22.48, 3.4.22.50, 3.4.22.51, 3.4.22.52, 3.4.22.6, 3.4.22.67, 3.4.22.7, 3.4.22.8, 3.4.23.1, 3.4.23.12, 3.4.23.16, 3.4.23.18, 3.4.23.19, 3.4.23.2, 3.4.23.20, 3.4.23.21, 3.4.23.22, 3.4.23.23, 3.4.23.24, 3.4.23.25, 3.4.23.26, 3.4.23.28, 3.4.23.29, 3.4.23.3, 3.4.23.30, 3.4.23.31, 3.4.23.32, 3.4.23.34, 3.4.23.40, 3.4.23.41, 3.4.23.42, 3.4.23.44, 3.4.23.47, 3.4.23.49, 3.4.23.5, 3.4.24.1, 3.4.24.11, 3.4.24.12, 3.4.24.15, 3.4.24.17, 3.4.24.18, 3.4.24.20, 3.4.24.21, 3.4.24.22, 3.4.24.23, 3.4.24.24, 3.4.24.25, 3.4.24.26, 3.4.24.27, 3.4.24.28, 3.4.24.29, 3.4.24.30, 3.4.24.31, 3.4.24.33, 3.4.24.34, 3.4.24.35, 3.4.24.36, 3.4.24.37, 3.4.24.38, 3.4.24.39, 3.4.24.40, 3.4.24.41, 3.4.24.42, 3.4.24.43, 3.4.24.44, 3.4.24.45, 3.4.24.46, 3.4.24.47, 3.4.24.48, 3.4.24.49, 3.4.24.50, 3.4.24.51, 3.4.24.52, 3.4.24.53, 3.4.24.54, 3.4.24.6, 3.4.24.60, 3.4.24.61, 3.4.24.62, 3.4.24.63, 3.4.24.65, 3.4.24.66, 3.4.24.67, 3.4.24.69, 3.4.24.72, 3.4.24.73, 3.4.24.74, 3.4.24.78, 3.4.24.81, 3.4.24.83, 3.4.24.85, 3.4.25.1, 5.3.4.1
   protein polypeptide chain <-> a peptide  (intracellular)
   Genes: MetaCyc_GH95_747_MONOMER or MetaCyc_GH95_1587_MONOMER or MetaCyc_GH95_420_MONOMER or MetaCyc_GH95_19_MONOMER or MetaCyc_GH95_1015_MONOMER or MetaCyc_GH95_1147_MONOMER